iJO1366_Shen2013 (zakandrewking/hindsight): Biomass and maintenance functions
Organism: Escherichia coli str. K-12 substr. MG1655
4 reactions and 2 genes.

1. E. coli biomass objective function (iJO1366) - WT - with 53.95 GAM estimate (BIOMASS_Ec_iJO1366_WT_53p95M)
   0.000223 Pyridoxal 5'-phosphate [cytosol] + 2.4e-05 Co2+ [cytosol] + 0.007428 Iron (Fe3+) [cytosol] + 7e-06 Molybdopterin cytosine dinucleotide [cytosol] + 0.000223 Heme O [cytosol] + 0.000223 Riboflavin [cytosol] + 0.006744 Spermidine [cytosol] + 0.024805 DATP [cytosol] + 0.209684 L-Serine [cytosol] + 0.246506 L-Threonine [cytosol] + 0.000605 Two disacharide linked murein units, tripeptide crosslinked tetrapeptide (A2pm->D-ala) (middle of chain) [periplasm] + 0.000223 Enterochelin [cytosol] + 0.499149 L-Alanine [cytosol] + 0.000223 2-Demethylmenaquinol 8 [cytosol] + 0.149336 L-Methionine [cytosol] + 0.004952 Chloride [cytosol] + 0.255712 L-Glutamine [cytosol] + 0.000674 Copper [cytosol] + 0.000112 NADP+ [cytosol] + 0.092056 L-Histidine [cytosol] + 0.000673 Three disacharide linked murein units (tetrapeptide crosslinked tetrapeptide (A2pm->D-ala) & tetrapeptide corsslinked tetrapeptide (A2pm->D-ala)) (middle of chain) [periplasm] + 0.008151 Core oligosaccharide lipid A [extracellular space] + 0.003805 Phosphatidylglycerol (dihexadec-9-enoyl, n-C16:1) [periplasm] + 0.024732 Phosphatidylethanolamine (dihexadec-9enoyl, n-C16:1) [periplasm] + 0.282306 L-Isoleucine [cytosol] + 0.000307 Nickel [cytosol] + 0.004439 Phosphatidylglycerol (dihexadec-9-enoyl, n-C16:1) [cytosol] + 0.009618 Phosphatidylethanolamine (dihexadec-9enoyl, n-C16:1) [cytosol] + 0.129799 CTP [cytosol] + 0.000223 Reduced glutathione [cytosol] + 0.008253 Magnesium [cytosol] + 0.000223 Menaquinol 8 [cytosol] + 0.411184 L-Valine [cytosol] + 54.12 ATP [cytosol] + 0.000658 Manganese [cytosol] + 2.5e-05 [2Fe-2S] iron-sulfur cluster [cytosol] + 0.004126 Sulfate [cytosol] + 0.000168 CoA [cytosol] + 0.000223 5,6,7,8-Tetrahydrofolate [cytosol] + 0.000279 Acetyl-CoA [cytosol] + 4.5e-05 NADH [cytosol] + 0.005448 Two disacharide linked murein units, tetrapeptide corsslinked tetrapeptide (A2pm->D-ala) (middle of chain) [periplasm] + 0.000223 10-Formyltetrahydrofolate [cytosol] + 0.000223 5-Methyltetrahydrofolate [cytosol] + 0.000223 S-Adenosyl-L-methionine [cytosol] + 0.012379 Ammonium [cytosol] + 3e-06 Lipoate (protein bound) [cytosol] + 2e-06 Biotin [cytosol] + 0.000223 5,10-Methylenetetrahydrofolate [cytosol] + 0.000223 Ubiquinol-8 [cytosol] + 0.209121 GTP [cytosol] + 0.000223 FAD [cytosol] + 0.03327 Putrescine [cytosol] + 0.00118 Cardiolipin (tetraoctadec-11-enoyl, n-C18:1) [periplasm] + 0.088988 L-Cysteine [cytosol] + 0.140101 UTP [cytosol] + 7e-06 Molybdate [cytosol] + 0.004892 Phosphatidylglycerol (dihexadecanoyl, n-C16:0) [periplasm] + 0.255712 L-Glutamate [cytosol] + 0.031798 Phosphatidylethanolamine (dihexadecanoyl, n-C16:0) [periplasm] + 0.000248 [4Fe-4S] iron-sulfur cluster [cytosol] + 0.005707 Phosphatidylglycerol (dihexadecanoyl, n-C16:0) [cytosol] + 0.012366 Phosphatidylethanolamine (dihexadecanoyl, n-C16:0) [cytosol] + 0.024805 DTTP [cytosol] + 0.214798 L-Proline [cytosol] + 0.00229 Cardiolipin (tetrahexadec-9-enoyl, n-C16:1) [periplasm] + 0.001787 NAD+ [cytosol] + 0.595297 Glycine [cytosol] + 0.004952 Calcium [cytosol] + 7e-06 Molybdopterin guanine dinucleotide [cytosol] + 0.180021 L-Phenylalanine [cytosol] + 0.133993 L-Tyrosine [cytosol] + 0.005381 Two linked disacharide tetrapeptide murein units (uncrosslinked, middle of chain) [periplasm] + 0.001345 Two linked disacharide tripeptide murein units (uncrosslinked, middle of chain) [periplasm] + 0.000335 NADPH [cytosol] + 0.234232 L-Asparagine [cytosol] + 0.18569 Potassium [cytosol] + 48.7529 H2O [cytosol] + 0.006388 Fe2+ [cytosol] + 0.012747 Phosphatidylethanolamine (dioctadec-11-enoyl, n-C18:1) [periplasm] + 5.5e-05 Undecaprenyl diphosphate [cytosol] + 0.000223 Thiamine diphosphate [cytosol] + 0.000223 Chorismate [cytosol] + 0.28742 L-Arginine [cytosol] + 0.004957 Phosphatidylethanolamine (dioctadec-11-enoyl, n-C18:1) [cytosol] + 0.055234 L-Tryptophan [cytosol] + 3.1e-05 Malonyl CoA [cytosol] + 0.002944 Cardiolipin (tetrahexadecanoyl, n-C16:0) [periplasm] + 0.025612 DGTP [cytosol] + 0.000116 Bis-molybdopterin guanine dinucleotide [cytosol] + 0.437778 L-Leucine [cytosol] + 0.333448 L-Lysine [cytosol] + 0.000223 Adenosylcobalamin [cytosol] + 0.001961 Phosphatidylglycerol (dioctadec-11-enoyl, n-C18:1) [periplasm] + 0.154187 Glycogen [cytosol] + 0.002288 Phosphatidylglycerol (dioctadec-11-enoyl, n-C18:1) [cytosol] + 0.234232 L-Aspartate [cytosol] + 9.8e-05 Succinyl-CoA [cytosol] + 0.000223 Protoheme [cytosol] + 0.025612 DCTP [cytosol] + 0.000223 Siroheme [cytosol] + 0.000324 Zinc [cytosol] -> 0.749831 Diphosphate [cytosol] + 53.9459 Phosphate [cytosol] + 53.95 H+ [cytosol] + 53.95 ADP [cytosol]

2. E. coli biomass objective function (iJO1366) - core - with 53.95 GAM estimate (BIOMASS_Ec_iJO1366_core_53p95M)
   0.09158 L-Cysteine [cytosol] + 48.6015 H2O [cytosol] + 0.000223 Pyridoxal 5'-phosphate [cytosol] + 2.5e-05 Co2+ [cytosol] + 0.02106 Phosphatidylethanolamine (dihexadec-9enoyl, n-C16:1) [periplasm] + 0.006715 Fe2+ [cytosol] + 0.004338 Sulfate [cytosol] + 0.26316 L-Glutamate [cytosol] + 0.005205 Chloride [cytosol] + 0.000323 Nickel [cytosol] + 0.144104 UTP [cytosol] + 0.045946 Phosphatidylethanolamine (dihexadecanoyl, n-C16:0) [periplasm] + 5.5e-05 Undecaprenyl diphosphate [cytosol] + 0.007808 Iron (Fe3+) [cytosol] + 7e-06 Molybdate [cytosol] + 0.054154 Phosphatidylethanolamine (dihexadec-9enoyl, n-C16:1) [cytosol] + 0.00026 [4Fe-4S] iron-sulfur cluster [cytosol] + 0.133508 CTP [cytosol] + 0.027017 DCTP [cytosol] + 0.017868 Phosphatidylethanolamine (dihexadecanoyl, n-C16:0) [cytosol] + 0.056843 L-Tryptophan [cytosol] + 0.423162 L-Valine [cytosol] + 0.241055 L-Aspartate [cytosol] + 54.1248 ATP [cytosol] + 0.000223 Siroheme [cytosol] + 0.026166 DATP [cytosol] + 0.000691 Manganese [cytosol] + 0.221055 L-Proline [cytosol] + 2.6e-05 [2Fe-2S] iron-sulfur cluster [cytosol] + 0.008675 Magnesium [cytosol] + 0.290529 L-Isoleucine [cytosol] + 0.215792 L-Serine [cytosol] + 0.027017 DGTP [cytosol] + 0.000576 CoA [cytosol] + 0.000223 5,6,7,8-Tetrahydrofolate [cytosol] + 0.001831 NAD+ [cytosol] + 0.253687 L-Threonine [cytosol] + 0.000223 Riboflavin [cytosol] + 0.612638 Glycine [cytosol] + 0.000122 Bis-molybdopterin guanine dinucleotide [cytosol] + 0.450531 L-Leucine [cytosol] + 0.343161 L-Lysine [cytosol] + 0.185265 L-Phenylalanine [cytosol] + 0.513689 L-Alanine [cytosol] + 0.005205 Calcium [cytosol] + 2e-06 Biotin [cytosol] + 0.153686 L-Methionine [cytosol] + 0.137896 L-Tyrosine [cytosol] + 0.000223 S-Adenosyl-L-methionine [cytosol] + 0.026166 DTTP [cytosol] + 0.013013 Ammonium [cytosol] + 0.26316 L-Glutamine [cytosol] + 0.000709 Copper [cytosol] + 0.000447 NADP+ [cytosol] + 0.000223 5,10-Methylenetetrahydrofolate [cytosol] + 0.000223 2-Octaprenyl-6-hydroxyphenol [cytosol] + 0.000223 Thiamine diphosphate [cytosol] + 0.094738 L-Histidine [cytosol] + 0.241055 L-Asparagine [cytosol] + 0.000223 Protoheme [cytosol] + 0.000341 Zinc [cytosol] + 0.013894 Two disacharide linked murein units, pentapeptide crosslinked tetrapeptide (A2pm->D-ala) (middle of chain) [periplasm] + 0.215096 GTP [cytosol] + 0.000223 FAD [cytosol] + 0.295792 L-Arginine [cytosol] + 0.195193 Potassium [cytosol] + 0.000223 10-Formyltetrahydrofolate [cytosol] + 0.019456 KDO(2)-lipid IV(A) [extracellular space] -> 53.95 ADP [cytosol] + 0.773903 Diphosphate [cytosol] + 53.9457 Phosphate [cytosol] + 53.95 H+ [cytosol]

3. ATP maintenance requirement (ATPM), EC 3.6.1.15, 3.6.1.3, 3.6.1.5
   H2O + ATP -> Phosphate + H+ + ADP  (cytosol)

4. Nucleoside-triphosphatase (ATP) (NTP1), EC 3.6.1.15, 3.6.1.3, 3.6.1.5
   H2O + ATP -> Phosphate + H+ + ADP  (cytosol)
   Genes: hscC [b0650] or rsgA [b4161]

Genes: hscC, rsgA